AGORA2 Staphylococcus aureus A9635: Beta-alanine metabolism
Organism: Staphylococcus aureus A9635
4 reactions and 3 genes.

reaction | equation | compartment | EC | gene rule | PMID
Aminobutyraldehyde Dehydrogenase | 4-Aminobutanal + Water + Nicotinamide adenine dinucleotide → 4-Aminobutanoate + 2 proton + Nicotinamide adenine dinucleotide - reduced | cytosol | 1.2.1.-, 1.2.1.19, 1.2.1.3 | SALG_RS08190 or SALG_RS07535 | -
4-Aminobutyraldehyde:nad[c]+ oxidoreductase | 4-Aminobutanal + Water + Nicotinamide adenine dinucleotide phosphate ⇌ 4-Aminobutanoate + 2 proton + Nicotinamide adenine dinucleotide phosphate - reduced | cytosol | 1.2.1.3 | SALG_RS08190 or SALG_RS07535 | -
Aspartate 1-Decarboxylase | L-aspartate + proton → beta-alanine + Carbon dioxide | cytosol | 4.1.1.11, 4.1.1.15 | 553583.3.2407.peg | -
Beta-Aminopropion Aldehyde:NAD+ Oxidoreductase | beta-Aminopropion aldehyde + Water + Nicotinamide adenine dinucleotide → beta-alanine + 2 proton + Nicotinamide adenine dinucleotide - reduced | cytosol | - | SALG_RS07535 or SALG_RS08190 | -

Genes: SALG_RS08190, SALG_RS07535, 553583.3.2407.peg